De Novo Triacylglycerol Biosynthesis TG(a-21:0/i-20:0/a-25:0) (SMP0038635, PW039539)

Organism: Homo sapiens
Category: Metabolic

Steps
1. NADH + Dihydroxyacetone phosphate + Hydrogen Ion => NAD + Glycerol 3-phosphate; enzyme: Glycerol-3-phosphate dehydrogenase [NAD(+)], cytoplasmic (GPD1)
2. Anteisoheneicosanoyl-CoA + Glycerol 3-phosphate => Coenzyme A + LPA(a-21:0/0:0); enzyme: Glycerol-3-phosphate acyltransferase 1, mitochondrial (GPAM)
3. LPA(a-21:0/0:0) + Isoeicosanoyl-CoA => Coenzyme A + PA(a-21:0/i-20:0); enzyme: 1-acyl-sn-glycerol-3-phosphate acyltransferase alpha (AGPAT1)
4. Water + PA(a-21:0/i-20:0) => DG(a-21:0/i-20:0/0:0) + Phosphate; enzyme: Phosphatidate phosphatase LPIN1 (LPIN1)
5. DG(a-21:0/i-20:0/0:0) + Anteisopentacosanoyl-CoA => Coenzyme A + TG(a-21:0/i-20:0/a-25:0); enzyme: Diacylglycerol O-acyltransferase 1 (DGAT1)

Linked pathways
Glycolysis via Dihydroxyacetone phosphate

Proteins
Glycerol-3-phosphate acyltransferase 1, mitochondrial (GPAM, Q9HCL2); Glycerol-3-phosphate dehydrogenase [NAD(+)], cytoplasmic (GPD1, P21695); 1-acyl-sn-glycerol-3-phosphate acyltransferase alpha (AGPAT1, Q99943); Diacylglycerol O-acyltransferase 1 (DGAT1, O75907); Phosphatidate phosphatase LPIN1 (LPIN1, Q14693)

Metabolites
Anteisoheneicosanoyl-CoA; Anteisopentacosanoyl-CoA; Coenzyme A; DG(a-21:0/i-20:0/0:0); Dihydroxyacetone phosphate; Glycerol 3-phosphate; Hydrogen Ion; Isoeicosanoyl-CoA; LPA(a-21:0/0:0); NAD; NADH; PA(a-21:0/i-20:0); Phosphate; TG(a-21:0/i-20:0/a-25:0); Water

Summary
A triglyceride (TG, triacylglycerol, TAG, or triacylglyceride) is an ester derived from glycerol and three fatty acids. Triglycerides are the main constituents of body fat in humans and other animals, as well as vegetable fat. They are also present in the blood to enable the bidirectional transference of adipose fat and blood glucose from the liver, and are a major component of human skin oils. (Wikipedia) De novo biosynthesis of triglycerides is also known as the phosphatidic acid pathway, and it is mainly associated with the liver and adipose tissue. All membrane-localized enzymes are coloured dark green in the image. First, dihydroxyacetone phosphate (or glycerone phosphate) from glycolysis is used by the cytosolic enzyme glycerol-3-phosphate dehydrogenase [NAD(+)] to synthesize sn-glycerol 3-phosphate. Second, the mitochondrial outer membrane enzyme glycerol-3-phosphate acyltransferase esterifies an acyl-group to the sn-1 position of sn-glycerol 3-phosphate to form 1-acyl-sn-glycerol 3-phosphate (lysophosphatidic acid or LPA). The next three steps are localized to the endoplasmic reticulum membrane. The enzyme 1-acyl-sn-glycerol-3-phosphate acyltransferase converts LPA into phosphatidic acid (1,2-diacyl-sn-glycerol 3-phosphate) by esterifying an acyl-group to the sn-2 position of the glycerol backbone. Next, magnesium-dependent phosphatidate phosphatase catalyzes the conversion of phosphatidic acid into diacylglycerol. Last, the enzyme diacylglycerol O-acyltransferase synthesizes triacylglycerol from diacylglycerol and a fatty acyl-CoA.

References
PMID 18238778, PMID 21873652, PMID 16214399, PMID 8944226, PMID 24549054, PMID 7772607, PMID 14702039, PMID 17974005